One subsystem of Path2Models BMID000000141247, a genome-scale metabolic model of Cupriavidus necator (strain ATCC 17699 / H16 / DSM 428 / Stanier 337): 4 reactions and 17 genes.
The model assigns no subsystems; reactions are grouped by the KEGG pathway of their KEGG reaction, so a group may be only a fragment of its pathway. Arrows are two-way because the pipeline did not curate directions.

1. R08034, EC 1.12.7.2, 1.12.99.6, 1.2.7.1, 1.2.7.4, 1.2.99.2, 2.1.1.245
   2,4-Diamino-6-nitrotoluene <-> 2,4-Diamino-6-hydroxylaminotoluene  (intracellular)
   Genes: H16_A0437 or H16_A0439 or H16_A1724 or H16_A3369 or H16_A3370 or H16_B0744 or H16_B0745 or H16_B0815 or H16_B0816 or H16_B0817 or PHG001 or PHG002 or PHG064 or PHG065
   KEGG R08034

2. R08042, EC 1.-.-.-
   H2O + 2-hydroxylamino-4,6-dinitrotoluene + 2 NAD(+) <-> 2 H(+) + 2 NADH(2-) + 2,4,6-trinitrotoluene  (intracellular)
   Genes: H16_A1667 or H16_A1789 or H16_B2161
   KEGG R08042

3. R08017, EC 1.-.-.-
   2 H(+) + 2 NADH(2-) + 2,4,6-trinitrotoluene <-> 4-hydroxylamino-2,6-dinitrotoluene + H2O + 2 NAD(+)  (intracellular)
   Genes: H16_A1667 or H16_A1789 or H16_B2161
   KEGG R08017

4. R08014, EC 1.-.-.-, 1.7.1.-
   2 H(+) + 2,4,6-trinitrotoluene + 2 NADPH <-> 4-hydroxylamino-2,6-dinitrotoluene + H2O + 2 NADP(+)  (intracellular)
   Genes: H16_A1667 or H16_A1789 or H16_B2161
   KEGG R08014

Subsystem: Nitrotoluene degradation